model_aferrooxidans_tese (ruirnunes/MicrobialCommunity): Peptidoglycan biosynthesis
Organism: an organism or community that the file does not name
13 reactions and 13 genes.

- 8 Isopentenyl diphosphate + trans,trans-Farnesyl diphosphate => 8 Diphosphate + di-trans,poly-cis-Undecaprenyl diphosphate in the cytoplasmic. trans,trans-Farnesyl diphosphate + 8 Isopentenyl diphosphate => di-trans,poly-cis-Undecaprenyl diphosphate + 8 Diphosphate (EC 2.5.1.31), encoded by Afer_1266. KEGG R06447.
- di-trans,poly-cis-Undecaprenyl diphosphate + H2O => di-trans,poly-cis-Undecaprenyl phosphate + Orthophosphate in the cytoplasmic. di-trans,poly-cis-Undecaprenyl diphosphate + H2O => di-trans,poly-cis-Undecaprenyl phosphate + Orthophosphate (EC 3.6.1.27), encoded by Afer_1259. KEGG R05627.
- di-trans,poly-cis-Undecaprenyl phosphate + UDP-N-acetylmuramoyl-L-alanyl-D-glutamyl-6-carboxy-L-lysyl-D-alanyl-D-alanine => Undecaprenyl-diphospho-N-acetylmuramoyl-L-alanyl-D-glutamyl-meso-2,6-diaminopimeloyl-D-alanyl-D-alanine + UMP in the cytoplasmic. UDP-N-acetylmuramoyl-L-alanyl-D-glutamyl-6-carboxy-L-lysyl-D-alanyl-D-alanine + di-trans,poly-cis-Undecaprenyl phosphate => UMP + Undecaprenyl-diphospho-N-acetylmuramoyl-L-alanyl-D-glutamyl-meso-2,6-diaminopimeloyl-D-alanyl-D-alanine (EC 2.7.8.13), encoded by Afer_1248. KEGG R05630.
- UDP-N-acetyl-alpha-D-glucosamine + Undecaprenyl-diphospho-N-acetylmuramoyl-L-alanyl-D-glutamyl-meso-2,6-diaminopimeloyl-D-alanyl-D-alanine <=> UDP + Undecaprenyl-diphospho-N-acetylmuramoyl-(N-acetylglucosamine)-L-alanyl-D-glutamyl-meso-2,6-diaminopimeloyl-D-alanyl-D-alanine in the cytoplasmic. Undecaprenyl-diphospho-N-acetylmuramoyl-L-alanyl-D-glutamyl-meso-2,6-diaminopimeloyl-D-alanyl-D-alanine + UDP-N-acetyl-alpha-D-glucosamine <=> Undecaprenyl-diphospho-N-acetylmuramoyl-(N-acetylglucosamine)-L-alanyl-D-glutamyl-meso-2,6-diaminopimeloyl-D-alanyl-D-alanine + UDP (EC 2.4.1.227), encoded by Afer_1245. KEGG R05032.
- Phosphoenolpyruvate + UDP-N-acetyl-alpha-D-glucosamine => Orthophosphate + UDP-N-acetyl-3-(1-carboxyvinyl)-D-glucosamine in the cytoplasmic. Phosphoenolpyruvate + UDP-N-acetyl-alpha-D-glucosamine => UDP-N-acetyl-3-(1-carboxyvinyl)-D-glucosamine + Orthophosphate (EC 2.5.1.7), encoded by Afer_1781. KEGG R00660.
- NADPH + UDP-N-acetyl-3-(1-carboxyvinyl)-D-glucosamine + H+ => NADP+ + UDP-N-acetylmuramate in the cytoplasmic. UDP-N-acetyl-3-(1-carboxyvinyl)-D-glucosamine + NADPH + H+ => UDP-N-acetylmuramate + NADP+ (EC 1.3.1.98), encoded by Afer_1243. KEGG R03192.
- L-Alanine + ATP + UDP-N-acetylmuramate => ADP + Orthophosphate + UDP-N-acetylmuramoyl-L-alanine in the cytoplasmic. ATP + UDP-N-acetylmuramate + L-Alanine => ADP + Orthophosphate + UDP-N-acetylmuramoyl-L-alanine (EC 2.1.1.107), encoded by Afer_0251. KEGG R03193.
- D-Glutamate + ATP + UDP-N-acetylmuramoyl-L-alanine => ADP + UDP-N-acetylmuramoyl-L-alanyl-D-glutamate + Orthophosphate in the cytoplasmic. ATP + UDP-N-acetylmuramoyl-L-alanine + D-Glutamate => ADP + Orthophosphate + UDP-N-acetylmuramoyl-L-alanyl-D-glutamate (EC 6.3.2.9), encoded by Afer_1247. KEGG R02783.
- UDP-N-acetylmuramoyl-L-alanyl-D-glutamate + ATP + meso-2,6-Diaminoheptanedioate => ADP + UDP-N-acetylmuramoyl-L-alanyl-gamma-D-glutamyl-meso-2,6-diaminopimelate + Orthophosphate in the cytoplasmic. ATP + UDP-N-acetylmuramoyl-L-alanyl-D-glutamate + meso-2,6-Diaminoheptanedioate => ADP + Orthophosphate + UDP-N-acetylmuramoyl-L-alanyl-gamma-D-glutamyl-meso-2,6-diaminopimelate (EC 6.3.2.13), encoded by Afer_1249 or Afer_1816. KEGG R02788.
- UDP-N-acetylmuramoyl-L-alanyl-gamma-D-glutamyl-meso-2,6-diaminopimelate + ATP + D-Alanyl-D-alanine => ADP + UDP-N-acetylmuramoyl-L-alanyl-D-glutamyl-6-carboxy-L-lysyl-D-alanyl-D-alanine + Orthophosphate in the cytoplasmic. ATP + UDP-N-acetylmuramoyl-L-alanyl-gamma-D-glutamyl-meso-2,6-diaminopimelate + D-Alanyl-D-alanine => ADP + Orthophosphate + UDP-N-acetylmuramoyl-L-alanyl-D-glutamyl-6-carboxy-L-lysyl-D-alanyl-D-alanine (EC 6.3.2.10), encoded by Afer_0598. KEGG R04617.
- UDP-N-acetylmuramate + NAD+ => NADH + UDP-N-acetyl-3-(1-carboxyvinyl)-D-glucosamine + H+ in the cytoplasmic. UDP-N-acetylmuramate + NAD+ => UDP-N-acetyl-3-(1-carboxyvinyl)-D-glucosamine + NADH + H+ (EC 1.3.1.98), encoded by Afer_1243. KEGG R03191.
- 2 D-Alanine + ATP => ADP + Orthophosphate + D-Alanyl-D-alanine in the cytoplasmic. ATP + 2 D-Alanine => ADP + Orthophosphate + D-Alanyl-D-alanine (EC 6.3.2.4), encoded by Afer_0599. KEGG R01150.
- Undecaprenyl-diphospho-N-acetylmuramoyl-(N-acetylglucosamine)-L-alanyl-gamma-D-glutamyl-L-lysyl-D-alanyl-D-alanine + Ammonia + ATP => Undecaprenyl-diphospho-N-acetylmuramoyl-(N-acetylglucosamine)-L-alanyl-D-isoglutaminyl-L-lysyl-D-alanyl-D-alanine + ADP + Orthophosphate in the cytoplasmic. ATP + Undecaprenyl-diphospho-N-acetylmuramoyl-(N-acetylglucosamine)-L-alanyl-gamma-D-glutamyl-L-lysyl-D-alanyl-D-alanine + Ammonia => ADP + Orthophosphate + Undecaprenyl-diphospho-N-acetylmuramoyl-(N-acetylglucosamine)-L-alanyl-D-isoglutaminyl-L-lysyl-D-alanyl-D-alanine (EC 6.3.5.13), encoded by Afer_1442. KEGG R05030.